One subsystem of AGORA2 Staphylococcus aureus subsp aureus VRS7, a genome-scale metabolic model of Staphylococcus aureus subsp aureus VRS7, version 2.01: 3 reactions and 5 genes.

reaction | equation | compartment | EC | gene rule | PMID
prephenate dehydrogenase | NAD+ + Prephenate => 3-(4-hydroxyphenyl)pyruvate + CO2 + NADH | cytosol | 1.3.1.12 | 1116220.3.1312_15.peg | -
Tyrosine Transaminase | 2-Oxoglutarate + L-tyrosine <=> 3-(4-hydroxyphenyl)pyruvate + L-glutamate | cytosol | 2.6.1.1, 2.6.1.5, 2.6.1.57, 2.6.1.9 | 1116220.3.100_21.peg or 1116220.3.1872_21.peg or 1116220.3.684_17.peg | -
PrephenateNADP+ oxidoreductase(decarboxylating) | NADP+ + Prephenate => 3-(4-hydroxyphenyl)pyruvate + CO2 + NADPH | cytosol | 1.3.1.13 | MQM_RS11560 | -

Genes: 1116220.3.1312_15.peg, MQM_RS11560, 1116220.3.100_21.peg, 1116220.3.1872_21.peg, 1116220.3.684_17.peg

Subsystem: Tyrosine metabolism